pyrimidine ribonucleosides degradation in an organism or community that the file does not name
Subsystem of BC (cumbof/muODE), a genome-scale metabolic model of an organism or community that the file does not name. It holds 4 reactions and 2 genes.

1. Cytidine aminohydrolase (rxn01368_c0), EC 3.5.4.5
   H+ + H2O + Cytidine -> NH3 + Uridine  (cytosol)
   KEGG R01878; MetaNetX MNXR97039

2. Deoxycytidine aminohydrolase (rxn01800_c0), EC 3.5.4.5
   H+ + H2O + Deoxycytidine -> NH3 + Deoxyuridine  (cytosol)
   KEGG R02485; MetaNetX MNXR97207

3. deoxyuridine:orthophosphate 2-deoxy-D-ribosyltransferase (rxn01799_c0), EC 2.4.2.1
   Phosphate + Deoxyuridine <-> Uracil + deoxyribose-1-phosphate  (cytosol)
   Genes: CP022412_2_1617 or CP022412_2_3407
   KEGG R02484; MetaNetX MNXR97818

4. 5'-deoxy-5-fluorocytidine aminohydrolase (rxn11749_c0), EC 3.5.4.5
   H+ + H2O + 5'-Deoxy-5-fluorocytidine -> NH3 + Doxifluridine  (cytosol)
   KEGG R08221; MetaNetX MNXR111785